One subsystem of AGORA 1.03 Aneurinibacillus aneurinilyticus ATCC 12856, a genome-scale metabolic model of Aneurinibacillus aneurinilyticus ATCC 12856: 31 reactions and 30 genes.

- 2-Hydroxy-3-keto-5-methylthiopentenyl-1-phosphate => 2,3-diketo-5-methylthio-1-phosphopentane in the cytosol. 2-Hydroxy-3-keto-5-methylthiopentenyl-1-phosphate isomerase, encoded by g.216026.CDS.4106.
- 2,3-diketo-5-methylthio-1-phosphopentane + H2O => 1,2-Dihydroxy-5-(methylthio)pent-1-en-3-one + H+ + phosphate in the cytosol. Acireductone Synthase (Homo Sapiens), encoded by g.216026.CDS.4260.
- 1,2-Dihydroxy-5-(methylthio)pent-1-en-3-one + O2 => 2-keto-4-methylthiobutyrate + Formate + H+ in the cytosol. Acireductone Dixoygenase 1 (Homo Sapiens), encoded by g.216026.CDS.4406.
- 2-keto-4-methylthiobutyrate + L-glutamate(1-) => 2-Oxoglutarate + L-methionine in the cytosol. 2-keto-4-methylthiobutyrate transamination (EC 2.6.1.5, 2.6.1.57), encoded by g.216026.CDS.5382.
- ATP + H2O + L-methionine => S-Adenosyl-L-methionine + phosphate + Diphosphate in the cytosol. Methionine Adenosyltransferase (EC 2.5.1.6), encoded by g.216026.CDS.444 or g.216026.CDS.3901.
- 5 Methyltetrahydropteroyltri L glutamate + S-Adenosyl-L-homocysteine + H+ <=> S-Adenosyl-L-methionine + Tetrahydropteroyltri L glutamate in the cytosol. Methyltransferase, encoded by g.216026.CDS.5308.
- S-Adenosyl-L-methionine + DNA cytosine => S-Adenosyl-L-homocysteine + DNA 5-methylcytosine + H+ in the cytosol. S-Adenosyl-L-methionine DNA cytosine-5--methyltransferase, encoded by g.216026.CDS.5189.
- S-Adenosyl-L-homocysteine + H2O <=> Adenosine + L-homocysteine in the cytosol. Adenosylhomocysteinase, encoded by g.216026.CDS.4005.
- O-Acetyl-L-homoserine + Reduced thioredoxin + thiosulfate(2-) <=> acetate + H+ + L-homocysteine + Sulfite + Oxidized thioredoxin in the cytosol. O-Acetyl-L-homoserine acetate-lyase, encoded by g.216026.CDS.3866.
- O-Acetyl-L-serine + Reduced thioredoxin + thiosulfate(2-) <=> acetate + L-cysteine + H+ + Sulfite + Oxidized thioredoxin in the cytosol. cysteine synthase (Thiosulfate), encoded by g.216026.CDS.2793 or g.216026.CDS.4969 or g.216026.CDS.1909.
- L-cysteine + H2O => Hydrogen sulfide + Ammonium + pyruvate in the cytosol. Cysteine Desulfhydrase (EC 4.4.1.1, 4.4.1.28, 4.4.1.8), encoded by g.216026.CDS.2603 or g.216026.CDS.530.
- O-Acetyl-L-homoserine + Hydrogen sulfide => acetate + H+ + L-homocysteine in the cytosol. O-acetylhomoserine (thiol)-lyase (EC 2.5.1.49), encoded by g.216026.CDS.3866.
- L-homocysteine + L-serine => L-cystathionine + H2O in the cytosol. Cystathionine Beta-Synthase (EC 4.2.1.22), encoded by g.216026.CDS.2737 or g.216026.CDS.2737.
- L-cystathionine + H2O => 2-Oxobutanoate + L-cysteine + Ammonium in the cytosol. Cystathionine G-Lyase (EC 4.4.1.1), encoded by g.216026.CDS.2603.
- H2O + O-Succinyl-L-homoserine <=> 2-Oxobutanoate + H+ + Ammonium + Succinate in the cytosol. O-succinylhomoserine lyase (elimination), reversible (EC 2.5.1.48, 4.2.99.9, 4.3.1), encoded by g.216026.CDS.930.
- L-cysteine + O-Succinyl-L-homoserine <=> L-cystathionine + H+ + Succinate in the cytosol. O-succinylhomoserine lyase reversible, encoded by g.216026.CDS.930.
- L-cystathionine + H2O => L-homocysteine + Ammonium + pyruvate in the cytosol. cystathionine b-lyase (EC 4.4.1.8), encoded by g.216026.CDS.530.
- 5-Methyltetrahydrofolate + L-homocysteine => H+ + L-methionine + 5,6,7,8-Tetrahydrofolate in the cytosol. Methionine Synthase (EC 2.1.1.13), encoded by g.216026.CDS.3747.
- 5 Methyltetrahydropteroyltri L glutamate + L-homocysteine => L-methionine + Tetrahydropteroyltri L glutamate in the cytosol. 5 methyltetrahydropteroyltriglutamate homocysteine S methyltransferase, encoded by g.216026.CDS.5308.
- O-Acetyl-L-homoserine + L-cysteine => acetate + L-cystathionine + H+ in the cytosol. O-Acetyl-L-homoserine succinate-lyase (adding cysteine) (EC 2.5.1.48), encoded by g.216026.CDS.930.
- O-Acetyl-L-serine + Hydrogen sulfide => acetate + L-cysteine + H+ in the cytosol. cysteine synthase (EC 2.5.1.47, 2.5.1.65), encoded by g.216026.CDS.4969 or g.216026.CDS.1909 or g.216026.CDS.2793.
- Hydrogen sulfide + O-Succinyl-L-homoserine => H+ + L-homocysteine + Succinate in the cytosol. O-succinylhomoserine lyase (H2S), irreversible (EC 2.5.1.-, 2.5.1.48), encoded by g.216026.CDS.3866.
- 3 H2O + Hydrogen sulfide + 3 NADP+ <=> 5 H+ + 3 NADPH + Sulfite in the cytosol. sulfite reductase (NADPH2) (EC 1.8.1.2), encoded by unknown gene and g.216026.CDS.5570.
- S-Adenosyl-L-homocysteine + H2O <=> Adenine + S-Ribosyl-L-homocysteine in the cytosol. S-adenosylhomocysteine nucleosidase reversible (EC 3.2.2.9), encoded by g.216026.CDS.5293 and g.216026.CDS.5293.
- S-Ribosyl-L-homocysteine => 4,5-dihydroxy-2,3-pentanedione + L-homocysteine in the cytosol. S-ribosylhomocysteine cleavage enzyme (EC 4.4.1.21), no gene assigned.
- Acetyl-CoA + L-homoserine <=> O-Acetyl-L-homoserine + CoA in the cytosol. homoserine O-trans-acetylase (EC 2.3.1.31), encoded by g.216026.CDS.3046 or g.216026.CDS.5358.
- 3-Mercaptolactate + NAD+ <=> H+ + 3-mercaptopyruvate + NADH in the cytosol. 3-Mercaptolactate:NAD+ Oxidoreductase, encoded by g.216026.CDS.3787.
- hydrogen cyanide + 3-mercaptopyruvate => H+ + pyruvate + thiocyanate in the cytosol. 3-Mercaptopyruvate Sulfurtransferase (EC 2.8.1.2), encoded by g.216026.CDS.3996.
- Phosphoadenosine phosphosulfate + Reduced thioredoxin => 2 H+ + adenosine 3,5-bismonophosphate(4-) + Sulfite + Oxidized thioredoxin in the cytosol. RE3009C, encoded by (g.216026.CDS.526 or g.216026.CDS.4166) and (g.216026.CDS.4166 or g.216026.CDS.526).
- Acetyl-CoA + L-serine => O-Acetyl-L-serine + CoA in the cytosol. Serine acetyltransferase (EC 2.3.1.30), encoded by g.216026.CDS.121.
- L-serine => Ammonium + pyruvate in the cytosol. L-Serine Ammonia-Lyase Ec:4.3.1.17, encoded by (g.216026.CDS.3263 or g.216026.CDS.3607) and g.216026.CDS.3554.

Subsystem: Methionine and cysteine metabolism